Cysteine and methionine metabolism in Lactobacillus johnsonii
Subsystem of Lactobacillus johnsonii strain UMNLJ50 (Tjmoutinho/Lactobacillus), a genome-scale metabolic model of Lactobacillus johnsonii. It holds 4 reactions and 6 genes.
The model file names no subsystems; reactions are grouped by the subsystem or pathway that their identifiers have in BiGG, VMH, KEGG or MetaCyc, so a group may be only a fragment of its pathway.

1. Methylthioadenosine methylthioribohydrolase (rxn01021_c), EC 3.2.2.16, 3.2.2.9
   H2O + 5-Methylthioadenosine <=> Adenine + 5-Methylthio-D-ribose  (cytosol)
   Genes: 33959_._339_._peg_._1393 and 33959_._339_._peg_._1393

2. S-Adenosyl-L-homocysteine homocysteinylribohydrolase (rxn00143_c), EC 3.2.2.9
   H2O + S-Adenosyl-homocysteine <=> Adenine + S-Ribosylhomocysteine  (cytosol)
   Genes: 33959_._339_._peg_._1393 and 33959_._339_._peg_._1393

3. ATP:L-methionine S-adenosyltransferase (rxn00126_c), EC 2.5.1.6
   H2O + ATP + L-Methionine => Phosphate + PPi + S-Adenosyl-L-methionine + H+  (cytosol)
   Genes: 33959_._339_._peg_._1193

4. 3-Mercaptolactate:NAD+ oxidoreductase (rxn02228_c), EC 1.1.1.27
   NAD + 3-Mercaptolactate <=> NADH + H+ + Mercaptopyruvate  (cytosol)
   Genes: 33959_._339_._peg_._1181 or 33959_._339_._peg_._151 or 33959_._339_._peg_._1859 or 33959_._339_._peg_._609